EMBL GEMs Hoeflea olei JC234: Alternate Carbon Metabolism
Organism: Hoeflea olei JC234
111 reactions and 100 genes.
The model file names no subsystems; reactions are grouped by the subsystem or pathway that their identifiers have in BiGG, VMH, KEGG or MetaCyc, so a group may be only a fragment of its pathway.

1. 2-dehydro-D-gluconate reductase (NADH) (2DGLCNRx)
   H+ + NADH + 2-Dehydro-D-gluconate → D-Gluconate + NAD+  (cytosol)
   Genes: WP_066174338.1

2. 5-dehydro-D-gluconate reductase (5DGLCNR), EC 1.1.1.69
   5-Dehydro-D-gluconate + H+ + NADPH ⇌ D-Gluconate + NADP+  (cytosol)
   Genes: WP_066176593.1 or WP_066179391.1 or WP_066180489.1

3. 2-dehydro-D-gluconate reductase (NADPH) (2DGLCNRy), EC 1.1.1.215
   H+ + NADPH + 2-Dehydro-D-gluconate → D-Gluconate + NADP+  (cytosol)
   Genes: WP_066174338.1

4. 2hh24dd hydratase (2HH24DDH1)
   H2O + 2-Hydroxyhepta-2-4-dienedioate → 2,4-Dihydroxyhept-2-enedioate  (cytosol)

5. 2,4-dihydroxyhept-2-ene-1,7-dioic acid aldolase (DHEDAA), EC 4.1.2.52
   2,4-Dihydroxyhept-2-enedioate → Pyruvate + Succinic semialdehyde  (cytosol)
   Genes: WP_066183100.1 or (WP_066175778.1 and WP_066183100.1)

6. 2-dehydro-3-deoxy-6-phosphogalactonate aldolase (DDPGALA), EC 4.1.2.55
   2-Dehydro-3-deoxy-D-galactonate 6-phosphate ⇌ Glyceraldehyde 3-phosphate + Pyruvate  (cytosol)
   Genes: WP_066180486.1

7. Tagatose-bisphosphate aldolase (TGBPA), EC 4.1.2.40
   D-Tagatose 1,6-biphosphate ⇌ Dihydroxyacetone phosphate + Glyceraldehyde 3-phosphate  (cytosol)
   Genes: WP_066177218.1

8. Glycerol-3-phosphate dehydrogenase (NADP) (G3PD2), EC 1.1.1.94
   Glycerol 3-phosphate + NADP+ ⇌ Dihydroxyacetone phosphate + H+ + NADPH  (cytosol)
   Genes: WP_066183119.1 or WP_083219921.1

9. Arabinose-5-phosphate isomerase (A5PISO), EC 5.3.1.13
   D-Ribulose 5-phosphate ⇌ D-Arabinose 5-phosphate  (cytosol)
   Genes: WP_066174782.1

10. Alcohol dehydrogenase (glycerol) (ALCD19), EC 1.1.1.72
   D-Glyceraldehyde + H+ + NADH ⇌ Glycerol + NAD+  (cytosol)
   Genes: WP_066181176.1 or WP_083220354.1

11. Glycerol kinase (GLYK), EC 2.7.1.30
   ATP + Glycerol → ADP + Glycerol 3-phosphate + H+  (cytosol)
   Genes: WP_066177750.1 or WP_066180256.1

12. Alcohol dehydrogenase (butanol) (ALCD4), EC 1.1.1, 1.1.1.-
   NAD+ + Butanol ⇌ Butanal + H+ + NADH  (cytosol)
   Genes: WP_083220354.1

13. Aldehyde dehydrogenase (butanal, NAD) (ALDD4)
   Butanal + H2O + NAD+ → Butyrate (n-C4:0) + 2 H+ + NADH  (cytosol)
   Genes: WP_066177299.1 or WP_066182348.1

14. Aldehyde dehydrogenase (phenylacetaldehyde, NAD) (ALDD19xr), EC 1.2.1.5
   H2O + NAD+ + Phenylacetaldehyde ⇌ 2 H+ + NADH + Phenylacetic acid  (cytosol)
   Genes: WP_066174576.1

15. Phenylacetate-CoA ligase (PACCOAL), EC 6.2.1.30
   ATP + CoA + Phenylacetic acid → AMP + Phenylacetyl-CoA + Diphosphate  (cytosol)
   Genes: WP_066178012.1

16. Ring 1,2-phenylacetyl-CoA epoxidase (NADPH) (PACCOAE)
   H+ + NADPH + O2 + Phenylacetyl-CoA → H2O + NADP+ + Ring 1,2-epoxyphenylacetyl-CoA  (cytosol)

17. Ring 1,2-epoxyphenylacetyl-CoA isomerase (oxepin-CoA forming) (REPHACCOAI)
   Ring 1,2-epoxyphenylacetyl-CoA ⇌ 2-oxepin-2(3H)-ylideneacetyl-CoA  (cytosol)
   Genes: WP_066178008.1

18. Oxepin-CoA hydrolase/ 3-oxo-5,6-dehydrosuberyl-CoA semialdehyde dehydrogenase (NADP+) (OXCOAHDH)
   2-oxepin-2(3H)-ylideneacetyl-CoA + 2 H2O + NADP+ → 3-oxo-5,6-dehydrosuberyl-CoA + 2 H+ + NADPH  (cytosol)
   Genes: WP_066178007.1

19. 3-oxo-5,6-dehydrosuberyl-CoA thiolase (OXDHCOAT), EC 2.3.1.223
   3-oxo-5,6-dehydrosuberyl-CoA + CoA → 2,3-dehydroadipyl-CoA + Acetyl-CoA  (cytosol)
   Genes: WP_066177767.1 and WP_066178008.1

20. 2,3-dehydroadipyl-CoA hydratase (DHACOAH), EC 4.2.1.17
   2,3-dehydroadipyl-CoA + H2O ⇌ (3S)-3-Hydroxyadipyl-CoA  (cytosol)
   Genes: WP_066174378.1 or WP_066181516.1

21. 3-hydroxyadipyl-CoA dehydrogenase (NAD+) (HADPCOADH3), EC 1.1.1.35
   (3S)-3-Hydroxyadipyl-CoA + NAD+ ⇌ H+ + NADH + 3-Oxoadipyl-CoA  (cytosol)

22. Acetyl-CoA:hexanoate-CoA transferase (HXCT), EC 2.8.3.8
   Acetyl-CoA + Hexanoate (n-C6:0) → Acetate + Hexanoyl-CoA (n-C6:0CoA)  (cytosol)

23. Aldehyde dehydrogenase (propanal, NADP) (ALDD3y)
   H2O + NADP+ + Propanal → 2 H+ + NADPH + Propionate (n-C3:0)  (cytosol)
   Genes: WP_066173791.1

24. Acetate-CoA ligase (ADP-forming) (ACCOAL), EC 6.2.1.13
   ATP + CoA + Propionate (n-C3:0) → ADP + Phosphate + Propanoyl-CoA  (cytosol)
   Genes: WP_066178858.1

25. Pyruvate synthase (POR3b)
   2-Oxobutanoate + CoA + Ferredoxin (oxidized form 4:2) ⇌ CO2 + H+ + Propanoyl-CoA + Ferredoxin (reduced form 4:2)  (cytosol)

26. 3-methyl-2-oxopentanoate dehydrogenase (ferredoxin) (VOR3b)
   (S)-3-Methyl-2-oxopentanoate + CoA + Ferredoxin (oxidized form 4:2) ⇌ CO2 + H+ + 2-Methylbutanoyl-CoA + Ferredoxin (reduced form 4:2)  (cytosol)

27. Phosphate acetyltransferase (PTA2), EC 2.3.1.8
   Phosphate + Propanoyl-CoA → CoA + Propanoyl phosphate  (cytosol)

28. Propionate kinase (PPAKr), EC 2.7.2.15
   ADP + Propanoyl phosphate ⇌ ATP + Propionate (n-C3:0)  (cytosol)
   Genes: WP_066174810.1 or WP_083219957.1

29. Allantoate amidohydrolase (ALLTAMH), EC 3.5.3.9
   Allantoate + 2 H+ + 2 H2O → CO2 + 2 Ammonium + (-)-Ureidoglycolate  (cytosol)
   Genes: WP_066176639.1 or WP_066180041.1

30. Altronate hydrolase (ALTRH), EC 4.2.1.7
   D-Altronate → 2-Dehydro-3-deoxy-D-gluconate + H2O  (cytosol)
   Genes: WP_066176612.1 or WP_083220293.1

31. 2-dehydro-3-deoxygluconokinase (DDGLK), EC 2.7.1.45
   2-Dehydro-3-deoxy-D-gluconate + ATP → 2-Dehydro-3-deoxy-D-gluconate 6-phosphate + ADP + H+  (cytosol)
   Genes: WP_066173591.1 or WP_066176714.1

32. N-acetyl-D-mannosamine kinase (AMANK), EC 2.7.1.60
   N-Acetyl-D-mannosamine + ATP → N-Acetyl-D-mannosamine 6-phosphate + ADP + H+  (cytosol)

33. N-acetylmannosamine 6-phosphate epimerase (AMANAPEr), EC 5.1.3.9
   N-Acetyl-D-mannosamine 6-phosphate ⇌ N-Acetyl-D-glucosamine 6-phosphate  (cytosol)

34. Arginine deiminase (ARGDr), EC 3.5.3.6
   L-Arginine + H2O → L-Citrulline + Ammonium  (cytosol)
   Genes: WP_066180708.1

35. 3,5-cyclic-nucleotide phosphodiesterase (CDGUNPD)
   H2O + Cyclic diguanosine monophosphate → H+ + 5-Phosphoguanylyl(3->5)guanosine  (cytosol)
   Genes: WP_066173168.1 or WP_066175921.1 or WP_066178448.1 or WP_066180648.1

36. Deoxyribokinase (DRBK), EC 2.7.1.15
   ATP + Deoxyribose → 2-Deoxy-D-ribose 5-phosphate + ADP + H+  (cytosol)
   Genes: WP_066174425.1 or WP_066177220.1

37. Deoxyribose-phosphate aldolase (DRPA), EC 4.1.2.4
   2-Deoxy-D-ribose 5-phosphate → Acetaldehyde + Glyceraldehyde 3-phosphate  (cytosol)
   Genes: WP_083220135.1

38. Aldehyde dehydrogenase (acetaldehyde, NAD) (ALDD2x), EC 1.2.1.5
   Acetaldehyde + H2O + NAD+ → Acetate + 2 H+ + NADH  (cytosol)
   Genes: WP_066173791.1 or WP_066174576.1 or WP_066177299.1 or WP_066180803.1 or WP_066182348.1

39. Aldehyde dehydrogenase (acetaldehyde, NADP) (ALDD2y), EC 1.2.1.5
   Acetaldehyde + H2O + NADP+ → Acetate + 2 H+ + NADPH  (cytosol)
   Genes: WP_066173791.1

40. Phosphopentomutase 2 (deoxyribose) (PPM2), EC 5.4.2.7
   2-Deoxy-D-ribose 1-phosphate ⇌ 2-Deoxy-D-ribose 5-phosphate  (cytosol)
   Genes: WP_066177476.1

41. D(-)-tartrate dehydratase (DTARTD), EC 4.2.1.81
   D-tartrate → H2O + Oxaloacetate  (cytosol)
   Genes: WP_066178370.1

42. Formyl-CoA Transferase (FORCT), EC 2.8.3.16
   Formyl-CoA + Oxalate ⇌ Formate + Oxalyl-CoA  (cytosol)
   Genes: WP_066176211.1

43. Glycerol-2-phosphate phosphatase (G2PP), EC 3.1.3.19
   Glycerol 2-phosphate + H2O → Glycerol + Phosphate  (cytosol)
   Genes: WP_066173870.1

44. Galactarate dehydratase (GALCTD), EC 4.2.1.42
   D-Galactarate → 5-Dehydro-4-deoxy-D-glucarate + H2O  (cytosol)
   Genes: WP_066176612.1

45. 5-dehydro-4-deoxyglucarate aldolase (GLCRAL), EC 4.1.2.20
   5-Dehydro-4-deoxy-D-glucarate → 2-Hydroxy-3-oxopropanoate + Pyruvate  (cytosol)
   Genes: WP_066175778.1

46. Hydroxypyruvate isomerase (HPYRI), EC 5.3.1.22
   Hydroxypyruvate ⇌ 2-Hydroxy-3-oxopropanoate  (cytosol)
   Genes: WP_066177374.1

47. Tartronate semialdehyde reductase (TRSARr), EC 1.1.1.60
   2-Hydroxy-3-oxopropanoate + H+ + NADH ⇌ (R)-Glycerate + NAD+  (cytosol)
   Genes: WP_066174635.1 or WP_066176825.1

48. Galactonate dehydratase (GALCTND), EC 4.2.1.6
   D-Galactonate → 2-Dehydro-3-deoxy-D-galactonate + H2O  (cytosol)
   Genes: WP_066180486.1 or WP_066180591.1

49. 2-dehydro-3-deoxygalactonokinase (DDGALK), EC 2.7.1.58
   2-Dehydro-3-deoxy-D-galactonate + ATP → 2-Dehydro-3-deoxy-D-galactonate 6-phosphate + ADP + H+  (cytosol)
   Genes: WP_083220282.1

50. Galactokinase (GALKr), EC 2.7.1.6
   ATP + D-Galactose ⇌ ADP + Alpha-D-Galactose 1-phosphate + H+  (cytosol)

51. UDPglucose--hexose-1-phosphate uridylyltransferase (UGLT), EC 2.7.7.12
   Alpha-D-Galactose 1-phosphate + UDPglucose ⇌ D-Glucose 1-phosphate + UDPgalactose  (cytosol)

52. Phosphoglucomutase (PGMT), EC 5.4.2.5
   D-Glucose 1-phosphate ⇌ D-Glucose 6-phosphate  (cytosol)
   Genes: WP_066183113.1 or WP_066184595.1 or WP_083219952.1

53. Alpha,alpha-trehalose-phosphate synthase (UDP-forming) (TRE6PS), EC 2.4.1.15
   D-Glucose 6-phosphate + UDPglucose → H+ + Alpha,alpha'-Trehalose 6-phosphate + UDP  (cytosol)
   Genes: WP_083219958.1

54. Trehalose-6-phosphate hydrolase (TRE6PH), EC 3.2.1.93
   H2O + Alpha,alpha'-Trehalose 6-phosphate → D-Glucose 6-phosphate + D-Glucose  (cytosol)
   Genes: WP_066180136.1 or WP_066183698.1

55. Xylose isomerase (XYLI2), EC 5.3.1.5
   D-Glucose ⇌ D-Fructose  (cytosol)
   Genes: WP_066174161.1

56. Hexokinase (D-fructose:ATP) (HEX7), EC 2.7.1.4
   ATP + D-Fructose → ADP + D-Fructose 6-phosphate + H+  (cytosol)
   Genes: WP_066178685.1 or WP_066180319.1 or WP_066182586.1

57. Mannose-6-phosphate isomerase (MAN6PI), EC 5.3.1.8
   D-Mannose 6-phosphate ⇌ D-Fructose 6-phosphate  (cytosol)
   Genes: WP_066180171.1

58. Trehalose-phosphatase (TRE6PP), EC 3.1.3.12
   H2O + Alpha,alpha'-Trehalose 6-phosphate → Phosphate + Trehalose  (cytosol)
   Genes: WP_083219957.1 or WP_083219958.1

59. Maltose trehalose isomerase (MTI), EC 5.4.99.16
   Trehalose ⇌ Maltose  (cytosol)
   Genes: WP_066180139.1

60. Amylomaltase (maltotriose) (AMALT1), EC 2.4.1.25
   Maltose + Maltotriose → D-Glucose + Maltotetraose  (cytosol)
   Genes: WP_066180146.1

61. Amylomaltase (maltotetraose) (AMALT2), EC 2.4.1.25
   Maltose + Maltotetraose → D-Glucose + Maltopentaose  (cytosol)
   Genes: WP_066180146.1

62. Amylomaltase (maltopentaose) (AMALT3), EC 2.4.1.25
   Maltose + Maltopentaose → D-Glucose + Maltohexaose  (cytosol)
   Genes: WP_066180146.1

63. Amylomaltase (maltohexaose) (AMALT4), EC 2.4.1.25
   Maltose + Maltohexaose → D-Glucose + Maltoheptaose  (cytosol)
   Genes: WP_066180146.1

64. Maltodextrin glucosidase (maltoheptaose) (MLTG5), EC 3.2.1.20
   H2O + Maltoheptaose → D-Glucose + Maltohexaose  (cytosol)
   Genes: WP_066183698.1

65. Maltodextrin glucosidase (maltohexaose) (MLTG4), EC 3.2.1.20
   H2O + Maltohexaose → D-Glucose + Maltopentaose  (cytosol)
   Genes: WP_066183698.1

66. Maltodextrin glucosidase (maltopentaose) (MLTG3), EC 3.2.1.74
   H2O + Maltopentaose → D-Glucose + Maltotetraose  (cytosol)
   Genes: WP_066183698.1

67. Maltodextrin glucosidase (maltotetraose) (MLTG2)
   H2O + Maltotetraose → D-Glucose + Maltotriose  (cytosol)
   Genes: WP_066183698.1

68. Maltodextrin glucosidase (maltotriose) (MLTG1), EC 3.2.1.20
   H2O + Maltotriose → D-Glucose + Maltose  (cytosol)
   Genes: WP_066183698.1

69. Maltooligosyltrehalose synthase (maltotetraose) (MOTS1)
   Maltotetraose → Maltosyltrehalose  (cytosol)

70. Maltooligosyltrehalose trehalohydrolase (maltosyltrehalose) (MOTH1)
   H2O + Maltosyltrehalose → Maltose + Trehalose  (cytosol)
   Genes: WP_066180633.1

71. Maltooligosyltrehalose synthase (maltopentaose) (MOTS2)
   Maltopentaose → Maltotriosyltrehalose  (cytosol)

72. Maltooligosyltrehalose trehalohydrolase (maltotriosyltrehalose) (MOTH2)
   H2O + Maltotriosyltrehalose → Maltotriose + Trehalose  (cytosol)
   Genes: WP_066180633.1

73. Maltooligosyltrehalose synthase (maltohexaose) (MOTS3)
   Maltohexaose → Maltotetraosyltrehalose  (cytosol)

74. Maltooligosyltrehalose trehalohydrolase (maltotetraosyltrehalose) (MOTH3)
   H2O + Maltotetraosyltrehalose → Maltotetraose + Trehalose  (cytosol)
   Genes: WP_066180633.1

75. Maltooligosyltrehalose synthase (maltoheptaose) (MOTS4)
   Maltoheptaose → Maltopentaosyltrehalose  (cytosol)

76. Maltooligosyltrehalose trehalohydrolase (maltopentaosyltrehalose) (MOTH4)
   H2O + Maltopentaosyltrehalose → Maltopentaose + Trehalose  (cytosol)
   Genes: WP_066180633.1

77. UDPglucose 4-epimerase (UDPG4E), EC 5.1.3.2
   UDPglucose ⇌ UDPgalactose  (cytosol)
   Genes: WP_066173754.1 or WP_066176624.1 or WP_066180230.1 or WP_066180236.1 or WP_066182450.1

78. Glucuronate isomerase (D-glucuronate) (GUI1), EC 5.3.1.12
   D-Glucuronate ⇌ D-Fructuronate  (cytosol)
   Genes: WP_066173582.1

79. Mannonate oxidoreductase (MANAO), EC 1.1.1.57
   D-Mannonate + NAD+ ⇌ D-Fructuronate + H+ + NADH  (cytosol)
   Genes: WP_083219930.1

80. Glucuronate isomerase (D-galacturonate) (GUI2), EC 5.3.1.12
   D-Galacturonate ⇌ D-Tagaturonate  (cytosol)
   Genes: WP_066173582.1

81. Tagaturonate reductase (TAGURr), EC 1.1.1.58
   D-Altronate + NAD+ ⇌ H+ + NADH + D-Tagaturonate  (cytosol)

82. Hydroxypyruvate reductase (NADH) (HPYRRx), EC 1.1.1.81
   H+ + Hydroxypyruvate + NADH → (R)-Glycerate + NAD+  (cytosol)
   Genes: WP_066173698.1 or WP_066174338.1 or WP_066176577.1 or WP_066176806.1 or WP_066177534.1 or WP_066178837.1 or WP_083220387.1

83. Hydroxypyruvate reductase (NADPH) (HPYRRy), EC 1.1.1.81
   H+ + Hydroxypyruvate + NADPH → (R)-Glycerate + NADP+  (cytosol)
   Genes: WP_066174338.1 or WP_066177534.1 or WP_083220387.1

84. L-idonate 5-dehydrogenase (IDOND), EC 1.1.1.366
   5-Dehydro-D-gluconate + H+ + NADH ⇌ L-Idonate + NAD+  (cytosol)
   Genes: WP_066173629.1

85. L-indonate 5-dehydrogenase (NADP) (IDOND2), EC 1.1.1.264
   5-Dehydro-D-gluconate + H+ + NADPH → L-Idonate + NADP+  (cytosol)
   Genes: WP_066173629.1

86. Ketoinositol reductase (INOSR)
   Myo-Inositol + NADP+ ⇌ H+ + NADPH + 2-Inosose  (cytosol)
   Genes: WP_066182965.1

87. B-galactosidase (LACZpp), EC 3.2.1.23
   H2O + Lactose → D-Galactose + D-Glucose  (periplasm)

88. Lactaldehyde dehydrogenase (LCADi), EC 1.2.1.22
   H2O + L-Lactaldehyde + NAD+ → 2 H+ + L-Lactate + NADH  (cytosol)
   Genes: WP_066173791.1 or WP_066174576.1 or WP_066177299.1 or WP_066181176.1 or WP_066182348.1

89. Lacaldehyde reductase (S-propane-1,2-diol forming) (LCARS), EC 1.1.1.77
   H+ + L-Lactaldehyde + NADH ⇌ (S)-Propane-1,2-diol + NAD+  (cytosol)

90. 2-methylcitrate dehydratase (MCITD), EC 4.2.1.79
   2-Methylcitrate → Cis-2-Methylaconitate + H2O  (cytosol)

91. 2-methylisocitrate dehydratase (MICITDr), EC 4.2.1.99
   Cis-2-Methylaconitate + H2O ⇌ Methylisocitrate  (cytosol)
   Genes: WP_066174957.1

92. Methylmalonyl-CoA mutase (MMM)
   Succinyl-CoA → (S)-Methylmalonyl-CoA  (cytosol)
   Genes: WP_066182705.1

93. Methylmalonyl-CoA epimerase (MME), EC 5.1.99.1
   (R)-Methylmalonyl-CoA ⇌ (S)-Methylmalonyl-CoA  (cytosol)
   Genes: WP_066175666.1 or WP_066177004.1

94. Methylmalonyl-CoA mutase (MMM2), EC 5.4.99.2
   Succinyl-CoA → (R)-Methylmalonyl-CoA  (cytosol)
   Genes: WP_066182705.1

95. D-mannonate hydrolyase (MNNH), EC 4.2.1.8
   D-Mannonate → 2-Dehydro-3-deoxy-D-gluconate + H2O  (cytosol)
   Genes: WP_066173556.1

96. Phosphofructokinase (PFK_2), EC 2.7.1.56
   ATP + D-Tagatose 6-phosphate → ADP + H+ + D-Tagatose 1,6-biphosphate  (cytosol)

97. Phosphoglycolate phosphatase (PGLYCP), EC 3.1.3.18
   2-Phosphoglycolate + H2O → Glycolate + Phosphate  (cytosol)
   Genes: WP_066178154.1 or WP_066178450.1 or WP_083219952.1 or WP_083220303.1

98. Glycolate oxidase (GLYCTO2)
   Glycolate + Ubiquinone-8 → Glyoxylate + Ubiquinol-8  (cytosol)
   Genes: (WP_066180396.1 and WP_066180398.1) or (WP_066180396.1 and WP_066180398.1 and WP_066180400.1)

99. Glycolate oxidase (GLYCTO3)
   Glycolate + Menaquinone 8 → Glyoxylate + Menaquinol 8  (cytosol)
   Genes: (WP_066180396.1 and WP_066180398.1) or (WP_066180396.1 and WP_066180398.1 and WP_066180400.1)

100. Glycolate oxidase (GLYCTO4)
   2-Demethylmenaquinone 8 + Glycolate → 2-Demethylmenaquinol 8 + Glyoxylate  (cytosol)
   Genes: (WP_066180396.1 and WP_066180398.1) or (WP_066180396.1 and WP_066180398.1 and WP_066180400.1)

101. Phosphopentomutase (PPM), EC 5.4.2, 5.4.2.2, 5.4.2.7
   Alpha-D-Ribose 1-phosphate ⇌ Alpha-D-Ribose 5-phosphate  (cytosol)
   Genes: WP_066173996.1 or WP_066177476.1

102. Ribokinase (RBK), EC 2.7.1.15
   ATP + D-Ribose → ADP + H+ + Alpha-D-Ribose 5-phosphate  (cytosol)
   Genes: WP_066174425.1 or WP_066174459.1 or WP_066177220.1 or WP_066178685.1 or WP_066179560.1

103. Sucrose hydrolyzing enzyme (SUCR), EC 3.2.1.48
   H2O + Sucrose → D-Fructose + D-Glucose  (cytosol)
   Genes: WP_066183698.1

104. Xylose isomerase (XYLI1), EC 5.3.1.5
   D-Xylose ⇌ D-Xylulose  (cytosol)
   Genes: WP_066174161.1

105. Xylulokinase (XYLK), EC 2.7.1.17
   ATP + D-Xylulose → ADP + H+ + D-Xylulose 5-phosphate  (cytosol)
   Genes: WP_066174164.1

106. Gamma-glutamyl-gamma aminobutyric acid dehydrogenase (GGGABADr), EC 1.2.1.-
   Gamma-glutamyl-gamma-butyraldehyde + H2O + NADP+ ⇌ Gamma-glutamyl-gamma aminobutyric acid + 2 H+ + NADPH  (cytosol)
   Genes: WP_066174576.1

107. Gamma-glutamyl-gamma-aminobutyric acid hydrolase (GGGABAH), EC 3.5.1.94
   Gamma-glutamyl-gamma aminobutyric acid + H2O → 4-Aminobutanoate + L-Glutamate  (cytosol)
   Genes: WP_066174055.1

108. Gamma glutamyl putrescine synthase (GGPTRCS), EC 6.3.1.11
   ATP + L-Glutamate + Putrescine → ADP + Gamma-glutamyl-putrescine + H+ + Phosphate  (cytosol)
   Genes: WP_066181699.1

109. Gamma glutamyl putrescine oxidase (GGPTRCO)
   Gamma-glutamyl-putrescine + H2O + O2 → Gamma-glutamyl-gamma-butyraldehyde + Hydrogen peroxide + Ammonium  (cytosol)
   Genes: WP_066181792.1

110. Hexokinase (D-mannose:ATP) (HEX4), EC 2.7.1.7
   ATP + D-Mannose → ADP + H+ + D-Mannose 6-phosphate  (cytosol)
   Genes: WP_066180319.1

111. Mannose 6-phosphate phosphatase (MN6PP)
   H2O + D-Mannose 6-phosphate → D-Mannose + Phosphate  (cytosol)
   Genes: WP_066180675.1